S1SBMLmodel (csiharath/Mitocore_Calpainopathy): Cysteine degradation II
Organism: Homo sapiens
7 reactions and 4 genes.

reaction | equation | compartment | EC | gene rule | PMID
CYSTA: CYSTA L-Cysteine + 2-Oxoglutarate --> Mercaptopyruvate + Glutamate | 2-Oxoglutarate + L-Cysteine ⇌ L-Glutamate + Mercaptopyruvate | cytosol | 2.6.1.1 | GOT1 | -
MCPST: MCPST Hydrogen cyanide + Mercaptopyruvate --> Thiocyanate + Pyruvate | Cyanide ion + Mercaptopyruvate → H + Pyruvate + Thiocyanate | cytosol | 2.8.1.2 | MPST | -
r0595B_MitoCore: r0595B MitoCore Mercaptopyruvate + Sulfite --> Thiosulfate + Pyruvate | H + Sulfite + Mercaptopyruvate → Pyruvate + Thiosulfate | cytosol | 2.8.1.2 | MPST | -
MCLOR: MCLOR 3-Mercaptolactate + NAD+ --> Mercaptopyruvate + NADH + H+ | NAD + 3-Mercaptolactate ⇌ H + NADH + Mercaptopyruvate | cytosol | 1.1.1.27 | LDHB | -
CYSTAm: CYSTAm L-Cysteine + 2-Oxoglutarate --> Mercaptopyruvate + Glutamate | 2-Oxoglutarate + L-Cysteine ⇌ L-Glutamate + Mercaptopyruvate | mitochondrion | 2.6.1.1 | GOT2 | -
MCPSTm_MitoCore: MCPSTm MitoCore Hydrogen cyanide + Mercaptopyruvate --> Thiocyanate + Pyruvate | Cyanide ion + Mercaptopyruvate → H + Pyruvate + Thiocyanate | mitochondrion | 2.8.1.2 | MPST | -
r0595m_MitoCore: r0595m MitoCore Mercaptopyruvate + Sulfite --> Thiosulfate + Pyruvate | H + Sulfite + Mercaptopyruvate → Pyruvate + Thiosulfate | mitochondrion | 2.8.1.2 | MPST | -

Genes: GOT1, GOT2, MPST, LDHB